One subsystem of Path2Models BMID000000141557, a genome-scale metabolic model of Coraliomargarita akajimensis (strain DSM 45221 / IAM 15411 / JCM 23193 / KCTC 12865): 2 reactions and 3 genes.
The model assigns no subsystems; reactions are grouped by the KEGG pathway of their KEGG reaction, so a group may be only a fragment of its pathway. Arrows are two-way because the pipeline did not curate directions.

1. L-tyrosine:2-oxoglutarate aminotransferase, EC 2.6.1.1, 2.6.1.5, 2.6.1.57, 2.6.1.9
   2-oxoglutarate + L-tyrosine zwitterion ⇌ 3-(4-hydroxyphenyl)pyruvate + L-glutamate  (intracellular)
   Genes: Caka_2525 or Caka_2359 or Caka_2432
   KEGG R00734

2. L-Tyrosine:oxygen oxidoreductase (deaminating), EC 1.4.3.2
   H(+) + H2O + dioxygen + L-tyrosine zwitterion ⇌ H(+) + NH4(+) + 3-(4-hydroxyphenyl)pyruvate + hydrogen peroxide  (intracellular)
   Genes: Caka_2359 or Caka_2432 or Caka_2525
   KEGG R00729

Subsystem: Isoquinoline alkaloid biosynthesis